487.3172 (emmamglass/ProbioticsAndWomensHealth): Tryptophan metabolism
Organism: Neisseria meningitidis
6 reactions and 7 genes.
The model file names no subsystems; reactions are grouped by the subsystem or pathway that their identifiers have in BiGG, VMH, KEGG or MetaCyc, so a group may be only a fragment of its pathway.
Identifiers like vei:Veis_0353 are KEGG genes, often of other species, which seem to stand in for this genome's matching genes.

1. Indole Acetamide Hydrolase, EC 3.5.1.4
   Indole-3-acetamide + H2O → Indoleacetate + NH3  (cytosol)
   Genes: vei:Veis_0353 or lagg:B0E33_10030

2. 3-Indoleacetonitrile aminohydrolase, EC 3.5.5.1
   3-Indoleacetonitrile + 2 H2O ⇌ NH3 + Indoleacetate  (cytosol)
   Genes: pse:NH8B_1273

3. 3-Hydroxyanthranilate:oxygen 3,4-oxidoreductase (decyclizing), EC 1.13.11.6
   3-Hydroxyanthranilate + O2 → 2-Amino-3-carboxymuconate semialdehyde  (cytosol)
   Genes: rhz:RHPLAN_14590

4. 2-Oxoadipate Dehydrogenase Complex, EC 1.2.4.2, 1.8.1.4, 2.3.1.61
   2-Oxoadipate + NAD + CoA ⇌ Glutaryl-CoA + NADH + CO2  (cytosol)
   Genes: nmn:NMCC_0898

5. Hydorogen-peroxide:hydrogen-peroxide oxidoreductase, EC 1.11.1.21, 1.11.1.6
   4 O2 + 2 3-Hydroxyanthranilate → 2 O2- + Cinnavalininate + 2 H2O2 + 2 H+  (cytosol)
   Genes: nmp:NMBB_0235

6. 2-Aminomuconate Aminohydrolase, EC 3.5.99.5
   o-Aminomuconate + H2O → NH3 + 4-Oxalocrotonate  (cytosol)
   Genes: lrz:BJI69_00890

Genes: vei:Veis_0353, lagg:B0E33_10030, pse:NH8B_1273, rhz:RHPLAN_14590, nmn:NMCC_0898, nmp:NMBB_0235, lrz:BJI69_00890